A KEGG organism pathway
Organism: Streptomyces sp. VB1 (Prokaryotes > Bacteria > Actinomycetota > Streptomyces)
Projected from a reference pathway through KEGG orthologs, so not all of it need apply to this organism.
Only part of this genome's gene assignments is listed here.

Reactions:
* Homogentisate => 4-Maleylacetoacetate. Homogentisate + Oxygen <=> 4-Maleylacetoacetate (R02519, EC 1.13.11.5). Catalysed by homogentisate 1,2-dioxygenase: hmgA (OH133_30920).
* 4-Fumarylacetoacetate => Acetoacetate + Fumarate. Acetoacetate + Fumarate <=> 4-Fumarylacetoacetate + H2O (R01364, EC 3.7.1.2). Catalysed by fumarylacetoacetase: fahA (OH133_15420).
* Maleylpyruvate <=> 3-Fumarylpyruvate (R03868, EC 5.2.1.4). Catalysed by maleylpyruvate isomerase: OH133_29815.
* 4-Hydroxyphenylacetaldehyde => 4-Hydroxyphenylethanol. 4-Hydroxyphenylethanol + NAD+ <=> 4-Hydroxyphenylacetaldehyde + NADH + H+ (R04304, EC 1.1.1.90). Catalysed by aryl-alcohol dehydrogenase: OH133_34995.
* 3,4-Dihydroxyphenylethyleneglycol <=> 3,4-Dihydroxymandelaldehyde. 3,4-Dihydroxyphenylethyleneglycol + NAD+ <=> 3,4-Dihydroxymandelaldehyde + NADH + H+ (R04880, EC 1.1.1.1). Catalysed by S-(hydroxymethyl)glutathione dehydrogenase / alcohol dehydrogenase: OH133_30960.

This pathway is Tyrosine metabolism - Streptomyces sp. VB1.
KEGG pathway stvb00350
Class: Metabolism > Amino acid metabolism
